# Cardiolipin Biosynthesis CL(i-12:0/i-12:0/a-21:0/23:0) (SMP0554328)

Organism: Bos taurus
Category: Metabolite Pathway / Metabolic
Propagated by homology from SMP0376191

## Description
Cardiolipin (CL) is an important component of the inner mitochondrial membrane where it constitutes about 20% of the total lipid composition. It is essential for the optimal function of numerous enzymes that are involved in mitochondrial energy metabolism (Wikipedia). Cardiolipin biosynthesis occurs mainly in the mitochondria, but there also exists an alternative synthesis route for CDP-diacylglycerol that takes place in the endoplasmic reticulum. This second route may supplement this pathway. All membrane-localized enzymes are coloured dark green in the image. First, dihydroxyacetone phosphate (or glycerone phosphate) from glycolysis is used by the cytosolic enzyme glycerol-3-phosphate dehydrogenase [NAD(+)] to synthesize sn-glycerol 3-phosphate. Second, the mitochondrial outer membrane enzyme glycerol-3-phosphate acyltransferase esterifies an acyl-group to the sn-1 position of sn-glycerol 3-phosphate to form 1-acyl-sn-glycerol 3-phosphate (lysophosphatidic acid or LPA). Third, the enzyme 1-acyl-sn-glycerol-3-phosphate acyltransferase converts LPA into phosphatidic acid (PA or 1,2-diacyl-sn-glycerol 3-phosphate) by esterifying an acyl-group to the sn-2 position of the glycerol backbone. PA is then transferred to the inner mitochondrial membrane to continue cardiolipin synthesis. Fourth, magnesium-dependent phosphatidate cytidylyltransferase catalyzes the conversion of PA into CDP-diacylglycerol. Fifth, CDP-diacylglycerol--glycerol-3-phosphate 3-phosphatidyltransferase synthesizes phosphatidylglycerophosphate (PGP). Sixth, phosphatidylglycerophosphatase and protein-tyrosine phosphatase dephosphorylates PGP to form phosphatidylglycerol (PG). Last, cardiolipin synthase catalyzes the synthesis of cardiolipin by transferring a phosphatidyl group from a second CDP-diacylglycerol to PG. It requires a divalent metal cation cofactor.

## Proteins
Glycerol-3-phosphate dehydrogenase [NAD(+)], cytoplasmic (GPD1, Q5EA88); Glycerol-3-phosphate dehydrogenase [NAD(+)], cytoplasmic (GPD1, Q2HJE6); Phosphatidate cytidylyltransferase 2 (CDS2, A0JNC1); CDP-diacylglycerol--glycerol-3-phosphate 3-phosphatidyltransferase, mitochondrial (PGS1, Q2KJ28); Glycerol-3-phosphate acyltransferase; 1-Acyl-sn-glycerol-3-phosphate acyltransferase epsilon; Phosphatidylglycerophosphatase and protein-tyrosine phosphatase 1; Cardiolipin synthase

## Genes in the diagram
GPAM, AGPAT4, PTPMT1, CRLS1

## Metabolites
CDP-DG(i-12:0/i-12:0); Coenzyme A; Cytidine monophosphate; Cytidine triphosphate; Dihydroxyacetone phosphate; Glycerol 3-phosphate; Hydrogen Ion; Isododecanoyl-CoA; LysoPA(i-12:0/0:0); NAD; NADH; PA(i-12:0/i-12:0); PG(16:0/16:0); PGP(i-12:0/i-12:0); Phosphate; Pyrophosphate; Water

## Reactions among these elements
1. Dihydroxyacetone phosphate + NADH => Glycerol 3-phosphate + NAD; catalyst: Glycerol-3-phosphate dehydrogenase [NAD(+)], cytoplasmic (GPD1)
2. Isododecanoyl-CoA + Glycerol 3-phosphate => Coenzyme A + LysoPA(i-12:0/0:0); catalyst: Glycerol-3-phosphate acyltransferase
3. LysoPA(i-12:0/0:0) + Isododecanoyl-CoA => PA(i-12:0/i-12:0) + Coenzyme A; catalyst: 1-Acyl-sn-glycerol-3-phosphate acyltransferase epsilon
4. Cytidine triphosphate + PA(i-12:0/i-12:0) => Pyrophosphate + CDP-DG(i-12:0/i-12:0); catalyst: Phosphatidate cytidylyltransferase 2
5. CDP-DG(i-12:0/i-12:0) + Glycerol 3-phosphate => PGP(i-12:0/i-12:0) + Cytidine monophosphate; catalyst: CDP-diacylglycerol--glycerol-3-phosphate 3-phosphatidyltransferase, mitochondrial

## References
PMID 16305752, PMID 16276094, PMID 19393038